One subsystem of AGORA2 Enterococcus faecium 1231410, a genome-scale metabolic model of Enterococcus faecium 1231410, version 2.01: 7 reactions and 19 genes.

1. (2E,6E)-farnesyl-diphosphate diphosphate-lyase(alpha-farnesene-forming)
   Farnesyl diphosphate ⇌ alpha-Farnesene + Diphosphate  (cytosol)
   Genes: EFTG_RS07230 or aroC [WP_002289142.1]

2. Hydroxymethylglutaryl CoA reductase (ir), EC 1.1.1.88
   2 H+ + Hydroxymethylglutaryl-CoA + 2 NADH → CoA + (R)-mevalonate + 2 NAD+  (cytosol)
   Genes: EFTG_RS09565

3. Mevalonate Kinase (ATP) Cytosol
   ATP + (R)-mevalonate → (R)-5-phosphonatomevalonate(3-) + ADP + H+  (cytosol)
   Genes: EFTG_RS19650 or EFTG_RS19595 or EFTG_RS10960 or EFTG_RS17650 or WP_002292418.1 or E6A31_RS12075 [WP_002285988.1] or EFTG_RS19170 or E6A31_RS03055 [WP_002304270.1] or WP_002289219.1

4. Phosphomevalonate Kinase, Cytosol
   (R)-5-phosphonatomevalonate(3-) + ATP → (R)-5-Diphosphomevalonate + ADP  (cytosol)
   Genes: EFTG_RS14065 or E6A31_RS01105 [WP_002288233.1]

5. Diphosphomevalonate Decarboxylase, Cytosol
   (R)-5-Diphosphomevalonate + ATP → ADP + CO2 + Isopentenyl diphosphate + phosphate  (cytosol)
   Genes: EFTG_RS14070 or WP_002288232.1

6. Isopentenyl-Diphosphate D-Isomerase, EC 5.3.3.2
   Isopentenyl diphosphate ⇌ Dimethylallyl diphosphate  (cytosol)
   Genes: EFTG_RS14060

7. Hydroxymethylglutaryl CoA synthase, EC 2.3.3.10
   CoA + H+ + Hydroxymethylglutaryl-CoA ⇌ Acetoacetyl-CoA + Acetyl-CoA + H2O  (cytosol)
   Genes: E6A31_RS04970 [WP_002289270.1] or EFTG_RS09575

Subsystem: Squalene and cholesterol synthesis